One subsystem of Gut microbiome atlas model msp_0924, a genome-scale metabolic model of Methanobrevibacter smithii 2 (metagenomic species pangenome msp_0924): 7 reactions.
The model file names no subsystems; reactions are grouped by the subsystem or pathway that their identifiers have in BiGG, VMH, KEGG or MetaCyc, so a group may be only a fragment of its pathway.

- ATP + Toxopyrimidine → ADP + 4-Amino-5-phosphomethyl-2-methylpyrimidine in the cytosol. ATP:4-amino-5-hydroxymethyl-2-methylpyrimidine 5-phosphotransferase (EC 2.7.1.49), no gene assigned.
- ATP + 4-Amino-5-phosphomethyl-2-methylpyrimidine ⇌ ADP + 4-Amino-2-methyl-5-diphosphomethylpyrimidine in the cytosol. ATP:4-amino-2-methyl-5-phosphomethylpyrimidine phosphotransferase (EC 2.7.4.7), no gene assigned.
- H+ + 4-Methyl-5--2-phosphoethyl-thiazole + 4-Amino-2-methyl-5-diphosphomethylpyrimidine ⇌ PPi + Thiamine phosphate in the cytosol. 2-Methyl-4-amino-5-hydroxymethylpyrimidine-diphosphate:4-methyl-5- (EC 2.5.1.3), no gene assigned.
- ATP + Thiamine phosphate ⇌ ADP + TPP in the cytosol. ATP:thiamin-phosphate phosphotransferase (EC 2.7.4.16), no gene assigned.
- H2O + Thiamine phosphate → Phosphate + H+ + Thiamin in the cytosol. thiamin phosphatase, extracellular (EC 3.1.3.-, 3.1.3.2), no gene assigned.
- ATP + 4-Methyl-5--2-hydroxyethyl-thiazole → ADP + 4-Methyl-5--2-phosphoethyl-thiazole in the cytosol. ATP:4-methyl-5-(2-hydroxyethyl)-thiazole 2-phosphotransferase (EC 2.7.1.50), no gene assigned.
- L-Cysteine + C15811 ⇌ L-Alanine + C15812 in the cytosol. L-cysteine:[ThiI] sulfurtransferase (EC 2.8.1.7), no gene assigned.

Subsystem: Thiamine metabolism